One subsystem of Pelethenecus_faecipullorum_corn_gapFilled_adapted (ParkinsonLab/Chicken_microbiome), a genome-scale metabolic model of an organism or community that the file does not name: 4 reactions and 1 gene.

1. D-fructose-1,6-bisphosphate D-glyceraldehyde-3-phosphate-lyase (glycerone-phosphate-forming), EC 4.1.2.13, 4.1.2.7
   D-fructose-1,6-bisphosphate <-> Glycerone-phosphate + Glyceraldehyde3-phosphate  (cytosol)
   Genes: k141_119_49714_50577
   KEGG R01068; MetaNetX MNXR99459

2. Sedoheptulose 1,7-bisphosphate D-glyceraldehyde-3-phosphate-lyase, EC 4.1.2.13, 4.1.2.7
   Sedoheptulose 1,7-bisphosphate <-> Glycerone-phosphate + D-Erythrose4-phosphate  (cytosol)
   Genes: k141_119_49714_50577
   KEGG R01829; MetaNetX MNXR99461

3. D-Fructose 1-phosphate D-glyceraldehyde-3-phosphate-lyase, EC 4.1.2.13, 4.1.2.7
   D-fructose-1-phosphate <-> Glycerone-phosphate + D-Glyceraldehyde  (cytosol)
   Genes: k141_119_49714_50577
   KEGG R02568; MetaNetX MNXR99460

4. beta-D-fructose-1,6-bisphosphate D-glyceraldehyde-3-phosphate-lyase (glycerone-phosphate-forming), EC 4.1.2.13, 4.1.2.7
   1,6-di-O-phosphonato-beta-D-fructofuranose <-> Glycerone-phosphate + Glyceraldehyde3-phosphate  (cytosol)
   Genes: k141_119_49714_50577

Subsystem: sedoheptulose bisphosphate bypass